metacyc_16_0_correct_with_REVERSE (sthiele/pyasp): desferrioxamine E biosynthesis
Organism: an organism or community that the file does not name
4 reactions.
The model file names no subsystems; reactions are grouped by the subsystem or pathway that their identifiers have in BiGG, VMH, KEGG or MetaCyc, so a group may be only a fragment of its pathway.

1. RXN-10995
   H+: H + cadaverine: C5H16N2 + oxygen: O2 → N-hydroxycadaverine: C5H15N2O + H2O: H2O  (CCO-CYTOSOL)

2. RXN-10996
   N-hydroxycadaverine: C5H15N2O + succinyl-CoA: C25H35N7O19P3S → N-hydroxy-N-succinylcadaverine: C9H18N2O4 + coenzyme A: C21H32N7O16P3S  (CCO-CYTOSOL)

3. RXN-10997
   3 N-hydroxy-N-succinylcadaverine: C9H18N2O4 + ATP: C10H12N5O13P3 → H+: H + desferrioxamine G1: C27H50N6O10 + AMP: C10H12N5O7P + diphosphate: HO7P2 + H2O: H2O  (CCO-CYTOSOL)

4. RXN-10998
   desferrioxamine G1: C27H50N6O10 + ATP: C10H12N5O13P3 → H+: H + desferrioxamine E: C27H48N6O9 + AMP: C10H12N5O7P + diphosphate: HO7P2  (CCO-CYTOSOL)